Vitamin A metabolism in Homo sapiens
Subsystem of blankName (QuantitativeBiology/ai-hackathon-humangem), a genome-scale metabolic model of Homo sapiens. It holds 10 reactions and 8 genes.

reaction | equation | compartment | EC | gene rule | PMID
MAR01501: Lecithin Retinol Acyltransferase | PC-LD pool + retinol -> 2-lysolecithin pool + retinyl-ester | cytosol | - | LRAT | 14596594, 1503811, 15474300
MAR01506: Lecithin Retinol Acyltransferase (11-Cis) | 11-cis-retinol + PC-LD pool -> 2-lysolecithin pool + retinyl-ester | cytosol | 1.14.14.1 | - | 1503811
MAR01507: Lecithin Retinol Acyltransferase (9-Cis) | 9-cis-retinol + PC-LD pool -> 2-lysolecithin pool + Fatty Acid 9-Cis-Retinol | cytosol | 5.4.99.7 | - | 1503811
MAR01690: Retinol Dehydrogenase (9-Cis, NADPH) | 9-cis-retinol + NADP+ -> 9-cis-retinal + H+ + NADPH | cytosol | 1.1.1.105 | RDH11 or RDH8 or RDH12 or RDH13 or SDR16C5 or RDH14 | 12226107, 12372410, 12435598, 1503811, 15258582, 15322982
MAR02993 | 9-cis-retinal + H+ + NADPH + O2 -> 4-OH-retinal + H2O + NADP+ | cytosol | 2.5.1.18 | - | 9647871
MAR02960 | 11-cis-retinal + H+ + NADPH + O2 -> 4-OH-9-cis-retinal + H2O + NADP+ | cytosol | 2.5.1.18 | - | 9647871
MAR03031: Glucuronosyltransferase | UDP-glucuronate + Rac-5,6-Epoxy-Retinoate -> rac-5,6-epoxy-retinoyl-beta-D-glucuronide + UDP | cytosol | 2.4.1.17 | UGT1A1 | 10702251
MAR03036 | H2O + 2 NAD+ + Vitamin A2 <-> 3 H+ + 2 NADH + All-Trans-3,4-Didehydroretinoate | cytosol | 1.14.99.1 | - | 9647871
MAR03041 | 13,14-Epoxy-Retinol <-> 14-Hydroxy-4,14-Retro-Retinol | cytosol | 2.1.1.6 | - | 9647871
MAR03131 | H2O + 13,14-Epoxy-Retinol <-> 13,14-Dihydroxy-Retinol | cytosol | - | - | 7642543